# RNA polymerase - Corynebacterium pseudotuberculosis C231
KEGG pathway cpq03020
Organism: Corynebacterium pseudotuberculosis C231 (Prokaryotes > Bacteria > Actinomycetota > Corynebacterium)
Genes are placed on KEGG's reference pathway by orthology. The organism may not use every step.
Class: Genetic Information Processing > Transcription

## Genes
CPC231_01660: DNA-directed RNA polymerase subunit beta [K03043; EC 2.7.7.6]
CPC231_01665: DNA-directed RNA polymerase subunit beta' [K03046; EC 2.7.7.6]
CPC231_02000: DNA-directed RNA polymerase subunit alpha [K03040; EC 2.7.7.6]
CPC231_05675: DNA-directed RNA polymerase subunit omega [K03060; EC 2.7.7.6]
